A KEGG organism pathway
Organism: Acidiferrobacter sp. SPIII_3 (Prokaryotes > Bacteria > other Gammaproteobacteria > Acidiferrobacter) (part 2 of 2)
Derived from the reference map by orthology, which does not show that the pathway is active here.

[Reaction sequence 13]
(8) 5-Methoxy-2-methyl-3-(all-trans-polyprenyl)benzene-1,4-diol => 3-Demethylubiquinol. 5-Methoxy-2-methyl-3-(all-trans-polyprenyl)benzene-1,4-diol + Reduced acceptor + Oxygen <=> 3-Demethylubiquinol + Acceptor + H2O (R12067, EC 1.14.99.60). Catalysed by 3-demethoxyubiquinol 3-hydroxylase: C4901_14365.
(9) 3-Demethylubiquinol => Ubiquinol. S-Adenosyl-L-methionine + 3-Demethylubiquinol <=> S-Adenosyl-L-homocysteine + Ubiquinol (R12657, EC 2.1.1.64). Catalysed by 2-polyprenyl-6-hydroxyphenyl methylase / 3-demethylubiquinone-9 3-methyltransferase: C4901_04735.

[Reaction sequence 14 (genes listed for only part of it)]
(1) GTP => 2,5-Diamino-6-(5-phospho-D-ribosylamino)pyrimidin-4(3H)-one. GTP + 4 H2O <=> Formate + 2,5-Diamino-6-(5-phospho-D-ribosylamino)pyrimidin-4(3H)-one + 2 Orthophosphate (R00425, EC 3.5.4.25). Catalysed by 3,4-dihydroxy 2-butanone 4-phosphate synthase / GTP cyclohydrolase II: ribB (C4901_11325).
(2) 2,5-Diamino-6-(5-phospho-D-ribosylamino)pyrimidin-4(3H)-one => 5-Amino-6-(5'-phosphoribosylamino)uracil. 2,5-Diamino-6-(5-phospho-D-ribosylamino)pyrimidin-4(3H)-one + H2O <=> 5-Amino-6-(5'-phosphoribosylamino)uracil + Ammonia (R03459, EC 3.5.4.26). Catalysed by diaminohydroxyphosphoribosylaminopyrimidine deaminase / 5-amino-6-(5-phosphoribosylamino)uracil reductase: ribD (C4901_11345).
(3) 5-Amino-6-(5'-phosphoribosylamino)uracil => 5-Amino-6-(5'-phospho-D-ribitylamino)uracil. 5-Amino-6-(5'-phospho-D-ribitylamino)uracil + NADP+ <=> 5-Amino-6-(5'-phosphoribosylamino)uracil + NADPH + H+ (R03458, EC 1.1.1.193). Catalysed by diaminohydroxyphosphoribosylaminopyrimidine deaminase / 5-amino-6-(5-phosphoribosylamino)uracil reductase: ribD.
(4) 5-Amino-6-(5'-phospho-D-ribitylamino)uracil => 5-Amino-6-(1-D-ribitylamino)uracil. Reaction R07280. No gene is listed for this step.
(5) New starting compound: D-Ribulose 5-phosphate => L-3,4-Dihydroxybutan-2-one 4-phosphate. D-Ribulose 5-phosphate <=> L-3,4-Dihydroxybutan-2-one 4-phosphate + Formate (R07281, EC 4.1.99.12). Catalysed by 3,4-dihydroxy 2-butanone 4-phosphate synthase / GTP cyclohydrolase II: ribB.
(6) 5-Amino-6-(1-D-ribitylamino)uracil + L-3,4-Dihydroxybutan-2-one 4-phosphate => 6,7-Dimethyl-8-(D-ribityl)lumazine. 5-Amino-6-(1-D-ribitylamino)uracil + L-3,4-Dihydroxybutan-2-one 4-phosphate <=> 6,7-Dimethyl-8-(D-ribityl)lumazine + 2 H2O + Orthophosphate (R04457, EC 2.5.1.78). Catalysed by 6,7-dimethyl-8-ribityllumazine synthase: C4901_11320.
(7) 6,7-Dimethyl-8-(D-ribityl)lumazine => Riboflavin. 2 6,7-Dimethyl-8-(D-ribityl)lumazine <=> Riboflavin + 5-Amino-6-(1-D-ribitylamino)uracil (R00066, EC 2.5.1.9). Catalysed by riboflavin synthase: C4901_11340.
(8) Riboflavin => FMN. ATP + Riboflavin <=> ADP + FMN (R00549, EC 2.7.1.26). Catalysed by riboflavin kinase / FMN adenylyltransferase: C4901_05155.
(9) FMN => FAD. ATP + FMN <=> Diphosphate + FAD (R00161, EC 2.7.7.2). Catalysed by riboflavin kinase / FMN adenylyltransferase: C4901_05155.

[Reaction sequence 15]
(1) Chorismate <=> 4-Hydroxybenzoate. Reaction R01302 (C4901_07725), as in step 1 of reaction sequence 13.
(2) 4-Hydroxybenzoate + all-trans-Polyprenyl diphosphate => 4-Hydroxy-3-polyprenylbenzoate. Reaction R05000 (ubiA), as in step 2 of reaction sequence 13.
(3) 4-Hydroxy-3-polyprenylbenzoate => 2-Polyprenylphenol. Reaction R04985 (C4901_01330), as in step 3 of reaction sequence 13.
(4) 2-Polyprenylphenol => 2-Polyprenyl-6-hydroxyphenol. 2-Polyprenylphenol + Prephenate + Acceptor <=> 2-Polyprenyl-6-hydroxyphenol + Phenylpyruvate + CO2 + Reduced acceptor (R13439, EC 1.97.1.15). Catalysed by 2-(all-trans-polyprenyl)phenol 6-hydroxylase (prephenate) UbiU: C4901_01295; 2-(all-trans-polyprenyl)phenol 6-hydroxylase (prephenate) UbiV: C4901_01300.
(5) 2-Polyprenyl-6-hydroxyphenol => 2-Polyprenyl-6-methoxyphenol. Reaction R08769 (C4901_04735), as in step 5 of reaction sequence 13.
(6) 2-Polyprenyl-6-methoxyphenol => 2-Methoxy-6-all-trans-polyprenyl-1,4-benzoquinol. 2-Polyprenyl-6-methoxyphenol + Prephenate + Acceptor <=> 2-Methoxy-6-all-trans-polyprenyl-1,4-benzoquinol + Phenylpyruvate + CO2 + Reduced acceptor (R13440, EC 1.97.1.15). Catalysed by 2-(all-trans-polyprenyl)phenol 6-hydroxylase (prephenate) UbiU: C4901_01295; 2-(all-trans-polyprenyl)phenol 6-hydroxylase (prephenate) UbiV: C4901_01300.
(7) 2-Methoxy-6-all-trans-polyprenyl-1,4-benzoquinol => 5-Methoxy-2-methyl-3-(all-trans-polyprenyl)benzene-1,4-diol. Reaction R09737 (C4901_00910), as in step 7 of reaction sequence 13.
(8) 5-Methoxy-2-methyl-3-(all-trans-polyprenyl)benzene-1,4-diol => 3-Demethylubiquinol. 5-Methoxy-2-methyl-3-(all-trans-polyprenyl)benzene-1,4-diol + Prephenate + Acceptor <=> 3-Demethylubiquinol + Phenylpyruvate + CO2 + Reduced acceptor (R13441, EC 1.97.1.15). Catalysed by 2-(all-trans-polyprenyl)phenol 6-hydroxylase (prephenate) UbiU: C4901_01295; 2-(all-trans-polyprenyl)phenol 6-hydroxylase (prephenate) UbiV: C4901_01300.
(9) 3-Demethylubiquinol => Ubiquinol. Reaction R12657 (C4901_04735), as in step 9 of reaction sequence 13.

[Reaction sequence 16]
(1) L-Glutamine => Carbamoyl phosphate. 2 ATP + L-Glutamine + HCO3- + H2O <=> 2 ADP + Orthophosphate + L-Glutamate + Carbamoyl phosphate (R00575, EC 6.3.5.5). Catalysed by carbamoyl-phosphate synthase large subunit: carB (C4901_04505); carbamoyl-phosphate synthase small subunit: C4901_04500.
(2) Carbamoyl phosphate => N-Carbamoyl-L-aspartate. Carbamoyl phosphate + L-Aspartate <=> Orthophosphate + N-Carbamoyl-L-aspartate (R01397, EC 2.1.3.2). Catalysed by aspartate carbamoyltransferase catalytic subunit: pyrB (C4901_14570).
(3) N-Carbamoyl-L-aspartate => (S)-Dihydroorotate. (S)-Dihydroorotate + H2O <=> N-Carbamoyl-L-aspartate (R01993, EC 3.5.2.3). Catalysed by dihydroorotase: C4901_12320, C4901_14575, C4901_14960.
(4) (S)-Dihydroorotate => Orotate. (S)-Dihydroorotate + Quinone <=> Orotate + Hydroquinone (R01868, EC 1.3.5.2). Catalysed by dihydroorotate dehydrogenase: C4901_08200.
(5) Orotate + 5-Phospho-alpha-D-ribose 1-diphosphate => Orotidine 5'-phosphate. Orotidine 5'-phosphate + Diphosphate <=> Orotate + 5-Phospho-alpha-D-ribose 1-diphosphate (R01870, EC 2.4.2.10). Catalysed by orotate phosphoribosyltransferase: C4901_14655.
(6) Orotidine 5'-phosphate => UMP. Orotidine 5'-phosphate <=> UMP + CO2 (R00965, EC 4.1.1.23). Catalysed by orotidine-5'-phosphate decarboxylase: C4901_12035.

[Reaction sequence 17 (genes listed for only part of it)]
(1) Sulfur-carrier protein => Adenylyl-[sulfur-carrier protein]. Reaction R07459. No gene is listed for this step.
(2) Adenylyl-[sulfur-carrier protein] => Thiocarboxy-[sulfur-carrier protein]. Reaction R07461. No gene is listed for this step.
(3) New starting compound: Glycine => Iminoglycine. Glycine + Oxygen <=> Iminoglycine + Hydrogen peroxide (R07463, EC 1.4.3.19). Catalysed by glycine oxidase: thiO (C4901_05180).
(4) 1-Deoxy-D-xylulose 5-phosphate + Iminoglycine + Thiocarboxy-[sulfur-carrier protein] => 2-[(2R,5Z)-2-Carboxy-4-methylthiazol-5(2H)-ylidene]ethyl phosphate. 1-Deoxy-D-xylulose 5-phosphate + Iminoglycine + Thiocarboxy-[sulfur-carrier protein] <=> 2-[(2R,5Z)-2-Carboxy-4-methylthiazol-5(2H)-ylidene]ethyl phosphate + Sulfur-carrier protein + 2 H2O (R10247, EC 2.8.1.10). Catalysed by thiazole synthase: C4901_00040.
(5) 2-[(2R,5Z)-2-Carboxy-4-methylthiazol-5(2H)-ylidene]ethyl phosphate => 2-(2-Carboxy-4-methylthiazol-5-yl)ethyl phosphate. Reaction R09977. No gene is listed for this step.
(6) New starting compound: Aminoimidazole ribotide => 4-Amino-2-methyl-5-(phosphooxymethyl)pyrimidine. Aminoimidazole ribotide + S-Adenosyl-L-methionine <=> 4-Amino-2-methyl-5-(phosphooxymethyl)pyrimidine + 5'-Deoxyadenosine + L-Methionine + Formate + CO (R03472, EC 4.1.99.17). Catalysed by phosphomethylpyrimidine synthase: C4901_00245.
(7) 4-Amino-2-methyl-5-(phosphooxymethyl)pyrimidine => 4-Amino-5-hydroxymethyl-2-methylpyrimidine diphosphate. ATP + 4-Amino-2-methyl-5-(phosphooxymethyl)pyrimidine <=> ADP + 4-Amino-5-hydroxymethyl-2-methylpyrimidine diphosphate (R04509, EC 2.7.4.7). Catalysed by hydroxymethylpyrimidine/phosphomethylpyrimidine kinase: C4901_00670.
(8) 4-Amino-5-hydroxymethyl-2-methylpyrimidine diphosphate + 2-(2-Carboxy-4-methylthiazol-5-yl)ethyl phosphate => Thiamin monophosphate. 4-Amino-5-hydroxymethyl-2-methylpyrimidine diphosphate + 2-(2-Carboxy-4-methylthiazol-5-yl)ethyl phosphate <=> Thiamin monophosphate + Diphosphate + CO2 (R10712, EC 2.5.1.3). Catalysed by thiamine-phosphate pyrophosphorylase: C4901_00675.
(9) Thiamin monophosphate => Thiamin diphosphate. ATP + Thiamin monophosphate <=> ADP + Thiamin diphosphate (R00617, EC 2.7.4.16). Catalysed by thiamine-monophosphate kinase: thiL (C4901_11310).

[Reaction sequence 18 (genes listed for only part of it)]
(1) L-Valine <=> 3-Methyl-2-oxobutanoic acid. L-Valine + 2-Oxoglutarate <=> 3-Methyl-2-oxobutanoic acid + L-Glutamate (R01214, EC 2.6.1.42). Catalysed by branched-chain amino acid aminotransferase: C4901_00405.
(2) 3-Methyl-2-oxobutanoic acid => 2-Dehydropantoate. 5,10-Methylenetetrahydrofolate + 3-Methyl-2-oxobutanoic acid + H2O <=> Tetrahydrofolate + 2-Dehydropantoate (R01226, EC 2.1.2.11). Catalysed by 3-methyl-2-oxobutanoate hydroxymethyltransferase: panB (C4901_11725).
(3) 2-Dehydropantoate => (R)-Pantoate. Reaction R02472. No gene is listed for this step.
(4) New starting compound: L-Aspartate => beta-Alanine. L-Aspartate <=> beta-Alanine + CO2 (R00489, EC 4.1.1.11). Catalysed by aspartate 1-decarboxylase: C4901_11715.
(5) (R)-Pantoate + beta-Alanine => Pantothenate. ATP + (R)-Pantoate + beta-Alanine <=> AMP + Diphosphate + Pantothenate (R02473, EC 6.3.2.1). Catalysed by pantoate--beta-alanine ligase: C4901_11720.

[Reaction sequence 19 (genes listed for only part of it)]
(1) D-Erythrose 4-phosphate <=> 4-Phospho-D-erythronate. Reaction R01825. No gene is listed for this step.
(2) 4-Phospho-D-erythronate <=> 2-Oxo-3-hydroxy-4-phosphobutanoate. Reaction R04210. No gene is listed for this step.
(3) 2-Oxo-3-hydroxy-4-phosphobutanoate <=> O-Phospho-4-hydroxy-L-threonine. O-Phospho-4-hydroxy-L-threonine + 2-Oxoglutarate <=> 2-Oxo-3-hydroxy-4-phosphobutanoate + L-Glutamate (R05085, EC 2.6.1.52). Catalysed by phosphoserine aminotransferase: C4901_12090.
(4) O-Phospho-4-hydroxy-L-threonine => 2-Amino-3-oxo-4-phosphonooxybutyrate. O-Phospho-4-hydroxy-L-threonine + NAD+ <=> 2-Amino-3-oxo-4-phosphonooxybutyrate + NADH + H+ (R05681, EC 1.1.1.262). Catalysed by 4-hydroxythreonine-4-phosphate dehydrogenase: pdxA (C4901_01145).
(5) 2-Amino-3-oxo-4-phosphonooxybutyrate => 3-Amino-2-oxopropyl phosphate. 2-Amino-3-oxo-4-phosphonooxybutyrate <=> 3-Amino-2-oxopropyl phosphate + CO2 (R07406, EC 1.1.1.262). Catalysed by 4-hydroxythreonine-4-phosphate dehydrogenase: pdxA.
(6) 3-Amino-2-oxopropyl phosphate => Pyridoxine phosphate. 3-Amino-2-oxopropyl phosphate + 1-Deoxy-D-xylulose 5-phosphate <=> Pyridoxine phosphate + Orthophosphate + 2 H2O (R05838, EC 2.6.99.2). Catalysed by pyridoxine 5-phosphate synthase: C4901_07115.
(7) Pyridoxine phosphate => Pyridoxal phosphate. Reaction R00278. No gene is listed for this step.

[Reaction sequence 20 (genes listed for only part of it)]
(1) Tetrahydrofolate => 5,10-Methylenetetrahydrofolate. 5,10-Methylenetetrahydrofolate + Glycine + H2O <=> Tetrahydrofolate + L-Serine (R00945, EC 2.1.2.1). Catalysed by glycine hydroxymethyltransferase: glyA (C4901_11355).
(2) 5,10-Methylenetetrahydrofolate <=> 5,10-Methenyltetrahydrofolate. 5,10-Methylenetetrahydrofolate + NADP+ <=> 5,10-Methenyltetrahydrofolate + NADPH (R01220, EC 1.5.1.5). Catalysed by methylenetetrahydrofolate dehydrogenase (NADP+) / methenyltetrahydrofolate cyclohydrolase: C4901_08485.
(3) 5,10-Methenyltetrahydrofolate <=> 10-Formyltetrahydrofolate. 5,10-Methenyltetrahydrofolate + H2O <=> 10-Formyltetrahydrofolate + H+ (R01655, EC 3.5.4.9). Catalysed by methylenetetrahydrofolate dehydrogenase (NADP+) / methenyltetrahydrofolate cyclohydrolase: C4901_08485.
(4) 10-Formyltetrahydrofolate => Tetrahydrofolate. Reaction R00943. No gene is listed for this step.

[Further reactions]
  Sirohydrochlorin => Cobalt-sirohydrochlorin. Sirohydrochlorin + Cobalt ion <=> Cobalt-sirohydrochlorin + 2 H+ (R05807, EC 4.99.1.3). Catalysed by sirohydrochlorin cobaltochelatase: C4901_05865.
  Cobyrinate => Cob(II)yrinate a,c diamide. Cobyrinate + 2 L-Glutamine + 2 ATP + 2 H2O <=> Cob(II)yrinate a,c diamide + 2 L-Glutamate + 2 ADP + 2 Orthophosphate (R05815, EC 6.3.5.11). Catalysed by cobyrinic acid a,c-diamide synthase: C4901_06825.
  Hydrogenobyrinate => Hydrogenobyrinate a,c diamide. Hydrogenobyrinate + 2 L-Glutamine + 2 ATP + 2 H2O <=> Hydrogenobyrinate a,c diamide + 2 Orthophosphate + 2 L-Glutamate + 2 ADP (R05224, EC 6.3.5.9). Catalysed by cobyrinic acid a,c-diamide synthase: C4901_06825.
  Demethylmenaquinol => Menaquinol. Demethylmenaquinol + S-Adenosyl-L-methionine <=> Menaquinol + S-Adenosyl-L-homocysteine (R09736, EC 2.1.1.163). Catalysed by demethylmenaquinone methyltransferase / 2-methoxy-6-polyprenyl-1,4-benzoquinol methylase: C4901_00910.
  Adenosyl cobyrinate hexaamide => Adenosyl cobinamide. ATP + Adenosyl cobyrinate hexaamide + (R)-1-Aminopropan-2-ol <=> ADP + Orthophosphate + Adenosyl cobinamide (R07302, EC 6.3.1.10). Catalysed by adenosylcobinamide-phosphate synthase: C4901_07870.
  Adenosyl cobyrinate hexaamide => Adenosyl cobinamide phosphate. Adenosyl cobyrinate hexaamide + D-1-Aminopropan-2-ol O-phosphate + ATP <=> Adenosyl cobinamide phosphate + ADP + Orthophosphate (R06529, EC 6.3.1.10). Catalysed by adenosylcobinamide-phosphate synthase: C4901_07870.
  Coproporphyrin III => Fe-coproporphyrin III. Fe-coproporphyrin III + 2 H+ <=> Coproporphyrin III + Fe2+ (R11329, EC 4.99.1.9). Catalysed by protoporphyrin/coproporphyrin ferrochelatase: hemH.
  D-Glucose 1-phosphate => UDP-glucose. UTP + D-Glucose 1-phosphate <=> Diphosphate + UDP-glucose (R00289, EC 2.7.7.9). Catalysed by UTP--glucose-1-phosphate uridylyltransferase: galU (C4901_11955).
  UDP-glucose => UDP-glucuronate. UDP-glucose + H2O + 2 NAD+ <=> UDP-glucuronate + 2 NADH + 2 H+ (R00286, EC 1.1.1.22). Catalysed by UDPglucose 6-dehydrogenase: C4901_01105.
  L-Gulonate => L-Gulono-1,4-lactone. L-Gulono-1,4-lactone + H2O <=> L-Gulonate (R02933, EC 3.1.1.17). Catalysed by gluconolactonase: C4901_05445.
  8-Amino-7-(carboxyamino)nonanoate => Dethiobiotin. 8-Amino-7-(carboxyamino)nonanoate + ATP <=> Dethiobiotin + ADP + Orthophosphate (R12934, EC 6.3.3.3). Catalysed by dethiobiotin synthetase: bioD.
  4-Amino-4-deoxychorismate => 4-Aminobenzoate. 4-Amino-4-deoxychorismate <=> 4-Aminobenzoate + Pyruvate (R05553, EC 4.1.3.38). Catalysed by 4-amino-4-deoxychorismate lyase: pabC (C4901_08855).
  Phylloquinone => Phylloquinol. Phylloquinone + NADH + H+ <=> Phylloquinol + NAD+ (R03816, EC 1.6.5.2). Catalysed by NAD(P)H dehydrogenase (quinone): C4901_04105, C4901_07700.
  Heme => Heme O. Heme + H2O + trans,trans-Farnesyl diphosphate <=> Heme O + Diphosphate (R07411, EC 2.5.1.141). Catalysed by heme o synthase: C4901_06145, C4901_10695.
  GTP => 7,8-Dihydroneopterin 3'-triphosphate. GTP + H2O <=> 7,8-Dihydroneopterin 3'-triphosphate + Formate (R00424, EC 3.5.4.16). Catalysed by GTP cyclohydrolase IB: C4901_04300.
  7,8-Dihydroneopterin 3'-triphosphate => 6-Pyruvoyltetrahydropterin. 7,8-Dihydroneopterin 3'-triphosphate <=> 6-Pyruvoyltetrahydropterin + Triphosphate (R04286, EC 4.2.3.12). Catalysed by 6-pyruvoyltetrahydropterin/6-carboxytetrahydropterin synthase: queD (C4901_04725).
  4-Methyl-5-(2-phosphooxyethyl)thiazole + 4-Amino-5-hydroxymethyl-2-methylpyrimidine diphosphate => Thiamin monophosphate. 4-Amino-5-hydroxymethyl-2-methylpyrimidine diphosphate + 4-Methyl-5-(2-phosphooxyethyl)thiazole <=> Diphosphate + Thiamin monophosphate (R03223, EC 2.5.1.3). Catalysed by thiamine-phosphate pyrophosphorylase: C4901_00675.
  Menaquinone => Menaquinol. Menaquinone + H+ + NADH <=> Menaquinol + NAD+ (R02964, EC 1.6.5.2). Catalysed by NAD(P)H dehydrogenase (quinone): C4901_04105, C4901_07700.
  NAD+ => NADP+. ATP + NAD+ <=> ADP + NADP+ (R00104, EC 2.7.1.23). Catalysed by NAD+ kinase: C4901_04465.
  Dihydrofolate <=> Folate. Dihydrofolate + NAD+ <=> Folate + NADH + H+ (R02235, EC 1.5.1.3). Catalysed by dihydrofolate reductase: C4901_08465.
  Folate => Tetrahydrofolate. Tetrahydrofolate + 2 NAD+ <=> Folate + 2 NADH + 2 H+ (R00937, EC 1.5.1.3). Catalysed by dihydrofolate reductase: C4901_08465.
  Tetrahydrofolate <=> THF-L-glutamate. ATP + Tetrahydrofolate + L-Glutamate <=> ADP + Orthophosphate + THF-L-glutamate (R00942, EC 6.3.2.17). Catalysed by dihydrofolate synthase / folylpolyglutamate synthase: C4901_12795.
  Folate => Tetrahydrofolate. Tetrahydrofolate + 2 NADP+ <=> Folate + 2 NADPH + 2 H+ (R00940, EC 1.5.1.3). Catalysed by dihydrofolate reductase: C4901_08465.
  Dihydrofolate <=> Folate. Dihydrofolate + NADP+ <=> Folate + NADPH + H+ (R02236, EC 1.5.1.3). Catalysed by dihydrofolate reductase: C4901_08465.
  4-Amino-5-hydroxymethyl-2-methylpyrimidine => 4-Amino-2-methyl-5-(phosphooxymethyl)pyrimidine. ATP + 4-Amino-5-hydroxymethyl-2-methylpyrimidine <=> ADP + 4-Amino-2-methyl-5-(phosphooxymethyl)pyrimidine (R03471, EC 2.7.1.49). Catalysed by hydroxymethylpyrimidine/phosphomethylpyrimidine kinase: C4901_00670.
  Enzyme N6-(dihydrolipoyl)lysine <=> Enzyme N6-(lipoyl)lysine. Enzyme N6-(dihydrolipoyl)lysine + NAD+ <=> Enzyme N6-(lipoyl)lysine + NADH + H+ (R07618, EC 1.8.1.4). Catalysed by dihydrolipoyl dehydrogenase: C4901_02900, C4901_03855, C4901_06830.
  L-Methionine => S-Adenosyl-L-methionine. Orthophosphate + Diphosphate + S-Adenosyl-L-methionine <=> ATP + L-Methionine + H2O (R00177, EC 2.5.1.6). Catalysed by S-adenosylmethionine synthetase: C4901_00775.
  Biopterin => Tetrahydrobiopterin. Tetrahydrobiopterin + 2 NADP+ <=> Biopterin + 2 NADPH + 2 H+ (R01812, EC 1.5.1.33). Catalysed by pteridine reductase: C4901_15825.
  L-Cysteine => [Enzyme]-S-sulfanylcysteine. [Enzyme]-cysteine + L-Cysteine <=> [Enzyme]-S-sulfanylcysteine + L-Alanine (R07460, EC 2.8.1.7). Catalysed by cysteine desulfurase: C4901_06095, C4901_10860, C4901_14780.
  Octanoic acid => [Lipoyl-carrier protein E2]-N6-octanoyl-L-lysine. ATP + Octanoic acid + Lipoyl-carrier protein E2 <=> [Lipoyl-carrier protein E2]-N6-octanoyl-L-lysine + AMP + Diphosphate (R12429, EC 6.3.1.20). Catalysed by lipoate---protein ligase: C4901_01305, C4901_03775, C4901_12930, C4901_15015.
  Biopterin => 7,8-Dihydrobiopterin. 7,8-Dihydrobiopterin + NADP+ <=> Biopterin + NADPH + H+ (R12644, EC 1.5.1.33). Catalysed by pteridine reductase: C4901_15825.
  7,8-Dihydrobiopterin => Tetrahydrobiopterin. Tetrahydrobiopterin + NADP+ <=> 7,8-Dihydrobiopterin + NADPH + H+ (R11765, EC 1.5.1.3, 1.5.1.33). Catalysed by dihydrofolate reductase: C4901_08465; pteridine reductase: C4901_15825.
  THF-polyglutamate <=> THF-polyglutamate. ATP + THF-polyglutamate(n) + L-Glutamate <=> ADP + Orthophosphate + THF-polyglutamate(n+1) (R04241, EC 6.3.2.17). Catalysed by dihydrofolate synthase / folylpolyglutamate synthase: C4901_12795.

[Other genes on the map]
  C4901_01325: hypothetical protein [K24843]

The pathway described above: Biosynthesis of cofactors - Acidiferrobacter sp. SPIII_3
KEGG pathway acii01240

[Modules complete in this genome]
  Tetrahydrofolate biosynthesis, GTP => THF (M00126)
  Adenine ribonucleotide biosynthesis, IMP => ADP,ATP (M00049)
  Pyrimidine ribonucleotide biosynthesis, UMP => UDP/UTP,CDP/CTP (M00052)
  NAD biosynthesis, aspartate => quinolinate => NAD (M00115)
  Glutathione biosynthesis, glutamate => glutathione (M00118)
  Coenzyme A biosynthesis, pantothenate => CoA (M00120)
  Heme biosynthesis, plants and bacteria, glutamate => heme (M00121)
  Biotin biosynthesis, pimeloyl-ACP/CoA => biotin (M00123)
  Pimeloyl-ACP biosynthesis, BioC-BioH pathway, malonyl-ACP => pimeloyl-ACP (M00572)
  Siroheme biosynthesis, glutamyl-tRNA => siroheme (M00846)
  Lipoic acid biosynthesis, plants and bacteria, octanoyl-ACP => dihydrolipoyl-E2/H (M00881)
  Molybdenum cofactor biosynthesis, GTP => molybdenum cofactor (M00880)
